SRR9220050.asm1 (Gibbons-Lab/2021_microbiome_course_data): Lysine degradation
Organism: an organism or community that the file does not name
3 reactions and 4 genes.
The model file names no subsystems; reactions are grouped by the subsystem or pathway that their identifiers have in BiGG, VMH, KEGG or MetaCyc, so a group may be only a fragment of its pathway.

1. BUTCT2
   Acetoacetate + Butanoyl-CoA → Acetoacetyl-CoA + Butyrate (n-C4:0)  (cytosol)
   Genes: k141_126_31 and k141_126_32

2. GCDH
   Glutaryl-CoA mitochondria ⇌ Crotonoyl-CoA + CO2 + H+  (cytosol)
   Genes: k141_273_80

3. OGDE1
   2 Oxoadipate + Lipoamide + H+ → S-Glutaryldihydrolipoamide + CO2  (cytosol)
   Genes: k141_189_7